Cardiolipin Biosynthesis CL(18:4(6Z,9Z,12Z,15Z)/18:2(9Z,12Z)/20:2(11Z,14Z)/20:2(11Z,14Z)) (SMP0219931)

Organism: Homo sapiens
Category: Metabolite Pathway / Metabolic

Description:
Cardiolipin (CL) is an important component of the inner mitochondrial membrane where it constitutes about 20% of the total lipid composition. It is essential for the optimal function of numerous enzymes that are involved in mitochondrial energy metabolism (Wikipedia). Cardiolipin biosynthesis occurs mainly in the mitochondria, but there also exists an alternative synthesis route for CDP-diacylglycerol that takes place in the endoplasmic reticulum. This second route may supplement this pathway. All membrane-localized enzymes are coloured dark green in the image. First, dihydroxyacetone phosphate (or glycerone phosphate) from glycolysis is used by the cytosolic enzyme glycerol-3-phosphate dehydrogenase [NAD(+)] to synthesize sn-glycerol 3-phosphate. Second, the mitochondrial outer membrane enzyme glycerol-3-phosphate acyltransferase esterifies an acyl-group to the sn-1 position of sn-glycerol 3-phosphate to form 1-acyl-sn-glycerol 3-phosphate (lysophosphatidic acid or LPA). Third, the enzyme 1-acyl-sn-glycerol-3-phosphate acyltransferase converts LPA into phosphatidic acid (PA or 1,2-diacyl-sn-glycerol 3-phosphate) by esterifying an acyl-group to the sn-2 position of the glycerol backbone. PA is then transferred to the inner mitochondrial membrane to continue cardiolipin synthesis. Fourth, magnesium-dependent phosphatidate cytidylyltransferase catalyzes the conversion of PA into CDP-diacylglycerol. Fifth, CDP-diacylglycerol--glycerol-3-phosphate 3-phosphatidyltransferase synthesizes phosphatidylglycerophosphate (PGP). Sixth, phosphatidylglycerophosphatase and protein-tyrosine phosphatase dephosphorylates PGP to form phosphatidylglycerol (PG). Last, cardiolipin synthase catalyzes the synthesis of cardiolipin by transferring a phosphatidyl group from a second CDP-diacylglycerol to PG. It requires a divalent metal cation cofactor.

Proteins:
Glycerol-3-phosphate dehydrogenase [NAD(+)], cytoplasmic (GPD1, P21695); 1-Acyl-sn-glycerol-3-phosphate acyltransferase epsilon (AGPAT5, Q9NUQ2); Phosphatidate cytidylyltransferase 2 (CDS2, O95674); CDP-diacylglycerol--glycerol-3-phosphate 3-phosphatidyltransferase, mitochondrial (PGS1, Q32NB8); Phosphatidylglycerophosphatase and protein-tyrosine phosphatase 1 (PTPMT1, Q8WUK0); Cardiolipin synthase (CRLS1, Q9UJA2); Glycerol-3-phosphate acyltransferase

Genes in the diagram:
GPAM

Metabolites:
Coenzyme A; Cytidine monophosphate; Cytidine triphosphate; Dihydroxyacetone phosphate; Glycerol 3-phosphate; Hydrogen Ion; Linoleoyl-CoA; LysoPA(18:4(6Z,9Z,12Z,15Z)/0:0); NAD; NADH; PA(18:4(6Z,9Z,12Z,15Z)/18:2(9Z,12Z)); PG(16:0/16:0); Phosphate; Pyrophosphate; Stearidonoyl-CoA; Water

Reactions among these elements:
1. Dihydroxyacetone phosphate + NADH => Glycerol 3-phosphate + NAD; catalysed by Glycerol-3-phosphate dehydrogenase [NAD(+)], cytoplasmic (GPD1)
2. Stearidonoyl-CoA + Glycerol 3-phosphate => Coenzyme A + LysoPA(18:4(6Z,9Z,12Z,15Z)/0:0); catalysed by Glycerol-3-phosphate acyltransferase (GPAM)

References:
PMID 16678169, PMID 21173190, PMID 22409430, PMID 18238778, PMID 16460752, PMID 24549054, PMID 7772607, PMID 14702039, PMID 17974005